Cardiolipin Biosynthesis CL(a-13:0/i-16:0/i-13:0/a-17:0)[rac] (SMP0567783)

Organism: Bos taurus
Category: Metabolite Pathway / Metabolic
Propagated by homology from SMP0439987

Description
Cardiolipin (CL) is an important component of the inner mitochondrial membrane where it constitutes about 20% of the total lipid composition. It is essential for the optimal function of numerous enzymes that are involved in mitochondrial energy metabolism (Wikipedia). Cardiolipin biosynthesis occurs mainly in the mitochondria, but there also exists an alternative synthesis route for CDP-diacylglycerol that takes place in the endoplasmic reticulum. This second route may supplement this pathway. All membrane-localized enzymes are coloured dark green in the image. First, dihydroxyacetone phosphate (or glycerone phosphate) from glycolysis is used by the cytosolic enzyme glycerol-3-phosphate dehydrogenase [NAD(+)] to synthesize sn-glycerol 3-phosphate. Second, the mitochondrial outer membrane enzyme glycerol-3-phosphate acyltransferase esterifies an acyl-group to the sn-1 position of sn-glycerol 3-phosphate to form 1-acyl-sn-glycerol 3-phosphate (lysophosphatidic acid or LPA). Third, the enzyme 1-acyl-sn-glycerol-3-phosphate acyltransferase converts LPA into phosphatidic acid (PA or 1,2-diacyl-sn-glycerol 3-phosphate) by esterifying an acyl-group to the sn-2 position of the glycerol backbone. PA is then transferred to the inner mitochondrial membrane to continue cardiolipin synthesis. Fourth, magnesium-dependent phosphatidate cytidylyltransferase catalyzes the conversion of PA into CDP-diacylglycerol. Fifth, CDP-diacylglycerol--glycerol-3-phosphate 3-phosphatidyltransferase synthesizes phosphatidylglycerophosphate (PGP). Sixth, phosphatidylglycerophosphatase and protein-tyrosine phosphatase dephosphorylates PGP to form phosphatidylglycerol (PG). Last, cardiolipin synthase catalyzes the synthesis of cardiolipin by transferring a phosphatidyl group from a second CDP-diacylglycerol to PG. It requires a divalent metal cation cofactor.

Reactions among these elements
1. Dihydroxyacetone phosphate + NADH => Glycerol 3-phosphate + NAD; enzyme: Glycerol-3-phosphate dehydrogenase [NAD(+)], cytoplasmic (GPD1)
2. Anteisotridecanoyl-CoA + Glycerol 3-phosphate => Coenzyme A + LysoPA(a-13:0/0:0); enzyme: Glycerol-3-phosphate acyltransferase
3. LysoPA(a-13:0/0:0) + Isohexadecanoyl-CoA => PA(a-13:0/i-16:0) + Coenzyme A; enzyme: 1-Acyl-sn-glycerol-3-phosphate acyltransferase epsilon
4. Cytidine triphosphate + PA(a-13:0/i-16:0) => Pyrophosphate + CDP-DG(a-13:0/i-16:0); enzyme: Phosphatidate cytidylyltransferase 2
5. CDP-DG(a-13:0/i-16:0) + Glycerol 3-phosphate => PGP(a-13:0/i-16:0) + Cytidine monophosphate; enzyme: CDP-diacylglycerol--glycerol-3-phosphate 3-phosphatidyltransferase, mitochondrial

Proteins
Glycerol-3-phosphate dehydrogenase [NAD(+)], cytoplasmic (GPD1, Q5EA88); Glycerol-3-phosphate dehydrogenase [NAD(+)], cytoplasmic (GPD1, Q2HJE6); Phosphatidate cytidylyltransferase 2 (CDS2, A0JNC1); CDP-diacylglycerol--glycerol-3-phosphate 3-phosphatidyltransferase, mitochondrial (PGS1, Q2KJ28); Glycerol-3-phosphate acyltransferase; 1-Acyl-sn-glycerol-3-phosphate acyltransferase epsilon; Phosphatidylglycerophosphatase and protein-tyrosine phosphatase 1; Cardiolipin synthase

Genes in the diagram
GPAM, AGPAT4, PTPMT1, CRLS1

Metabolites
Anteisotridecanoyl-CoA; CDP-DG(a-13:0/i-16:0); CDP-DG(i-13:0/a-17:0); Coenzyme A; Cytidine monophosphate; Cytidine triphosphate; Dihydroxyacetone phosphate; Glycerol 3-phosphate; Hydrogen Ion; Isohexadecanoyl-CoA; LysoPA(a-13:0/0:0); NAD; NADH; PA(a-13:0/i-16:0); PG(16:0/16:0); PGP(a-13:0/i-16:0); Phosphate; Pyrophosphate; Water

References
PMID 16305752, PMID 16276094, PMID 19393038